sucrose biosynthesis III in an organism or community that the file does not name
Subsystem of SGB_006 (petemeng/metagenomics-best-practices), a genome-scale metabolic model of an organism or community that the file does not name. It holds 4 reactions and 1 gene.

- D-glucose-6-phosphate <-> D-fructose-6-phosphate in the cytosol. D-glucose-6-phosphate aldose-ketose-isomerase (EC 5.3.1.9), encoded by SGB_006__k141_396_6.
- beta-D-Glucose 6-phosphate <-> D-fructose-6-phosphate in the cytosol. beta-D-Glucose 6-phosphate ketol-isomerase (EC 5.3.1.9), encoded by SGB_006__k141_396_6.
- D-glucose-6-phosphate <-> beta-D-Glucose 6-phosphate in the cytosol. alpha-D-Glucose 6-phosphate ketol-isomerase (EC 5.3.1.9), encoded by SGB_006__k141_396_6.
- 6-O-phosphonato-alpha-D-glucopyranose <-> 6-O-phosphonato-beta-D-fructofuranose in the cytosol. alpha-D-Glucose 6-phosphate ketol-isomerase (EC 5.3.1.9), encoded by SGB_006__k141_396_6.